# Fructose and mannose metabolism - Campylobacter lari subsp. concheus LMG 11760
KEGG pathway cll00051
Organism: Campylobacter lari subsp. concheus LMG 11760 (Prokaryotes > Bacteria > Campylobacterota > Campylobacter)
Genes are placed on KEGG's reference pathway by orthology. The organism may not use every step.
Only part of this genome's gene assignments is listed here.
Class: Metabolism > Carbohydrate metabolism

Reactions:
* D-Mannose 6-phosphate <=> D-Mannose 1-phosphate (R01818, EC 5.4.2.8). Catalysed by phosphomannomutase / phosphoglucomutase: CONCH_0259.
* D-Fructose 1,6-bisphosphate => D-Fructose 6-phosphate. D-Fructose 1,6-bisphosphate + H2O <=> D-Fructose 6-phosphate + Orthophosphate (R00762, EC 3.1.3.11). Catalysed by fructose-1,6-bisphosphatase I: fbp (CONCH_0734).
* D-Fructose 1,6-bisphosphate <=> D-Glyceraldehyde 3-phosphate. D-Fructose 1,6-bisphosphate <=> Glycerone phosphate + D-Glyceraldehyde 3-phosphate (R01068, EC 4.1.2.13). Catalysed by fructose-bisphosphate aldolase, class II: fbaA (CONCH_0863).
* D-Glyceraldehyde 3-phosphate <=> Glycerone phosphate (R01015, EC 5.3.1.1). Catalysed by triosephosphate isomerase (TIM): tpiA (CONCH_0418).
* D-Fructose 1-phosphate <=> Glycerone phosphate + D-Glyceraldehyde (R02568, EC 4.1.2.13). Catalysed by fructose-bisphosphate aldolase, class II: fbaA.
* L-Fuculose 1-phosphate => (S)-Lactaldehyde + Glycerone phosphate. L-Fuculose 1-phosphate <=> Glycerone phosphate + (S)-Lactaldehyde (R02262, EC 4.1.2.17). Catalysed by L-fuculose-phosphate aldolase: CONCH_1135.
* D-Allose 6-phosphate <=> D-Allulose 6-phosphate (R09030, EC 5.3.1.6). Catalysed by ribose 5-phosphate isomerase B: rpiB (CONCH_0694).
